Lipoic acid metabolism - Lacinutrix sp. 5H-3-7-4
KEGG pathway lan00785
Organism: Lacinutrix sp. 5H-3-7-4 (Prokaryotes > Bacteria > Bacteroidota > Lacinutrix)
The steps and any description are KEGG's general ones. This genome's genes are matched to them by orthology.
Only part of this genome's gene assignments is listed here.
Class: Metabolism > Metabolism of cofactors and vitamins

[Pyruvate oxidation, pyruvate => acetyl-CoA (module M00307, complete in this genome)]
Step 1: Pyruvate + Thiamin diphosphate => 2-(alpha-Hydroxyethyl)thiamine diphosphate. Pyruvate + Thiamin diphosphate <=> 2-(alpha-Hydroxyethyl)thiamine diphosphate + CO2 (R00014, EC 1.2.4.1). Catalysed by pyruvate dehydrogenase E1 component subunit alpha: Lacal_1686; pyruvate dehydrogenase E1 component subunit beta: Lacal_1477.
Step 2: 2-(alpha-Hydroxyethyl)thiamine diphosphate + Enzyme N6-(lipoyl)lysine <=> [Dihydrolipoyllysine-residue acetyltransferase] S-acetyldihydrolipoyllysine + Thiamin diphosphate (R03270, EC 1.2.4.1). Catalysed by pyruvate dehydrogenase E1 component subunit alpha: Lacal_1686; pyruvate dehydrogenase E1 component subunit beta: Lacal_1477.
Step 3: [Dihydrolipoyllysine-residue acetyltransferase] S-acetyldihydrolipoyllysine => Acetyl-CoA + Enzyme N6-(dihydrolipoyl)lysine. Acetyl-CoA + Enzyme N6-(dihydrolipoyl)lysine <=> CoA + [Dihydrolipoyllysine-residue acetyltransferase] S-acetyldihydrolipoyllysine (R02569, EC 2.3.1.12). Catalysed by pyruvate dehydrogenase E2 component (dihydrolipoyllysine-residue acetyltransferase): Lacal_1687.
  Alternative to steps 1-3: Pyruvate => Acetyl-CoA. Pyruvate + CoA + NAD+ <=> Acetyl-CoA + CO2 + NADH + H+ (R00209, EC 1.2.1.104). Catalysed by pyruvate dehydrogenase E1 component subunit alpha: Lacal_1686; pyruvate dehydrogenase E1 component subunit beta: Lacal_1477; dihydrolipoyl dehydrogenase: Lacal_2231, Lacal_2688; pyruvate dehydrogenase E2 component (dihydrolipoyllysine-residue acetyltransferase): Lacal_1687.
Step 4: Enzyme N6-(dihydrolipoyl)lysine <=> Enzyme N6-(lipoyl)lysine. Enzyme N6-(dihydrolipoyl)lysine + NAD+ <=> Enzyme N6-(lipoyl)lysine + NADH + H+ (R07618, EC 1.8.1.4). Catalysed by dihydrolipoyl dehydrogenase: Lacal_2231, Lacal_2688.

[Lipoic acid biosynthesis, plants and bacteria, octanoyl-ACP => dihydrolipoyl-E2/H (module M00881, complete in this genome)]
Step 1: Octanoyl-[acp] => [Lipoyl-carrier protein E2]-N6-octanoyl-L-lysine. Octanoyl-[acp] + Lipoyl-carrier protein E2 <=> [Lipoyl-carrier protein E2]-N6-octanoyl-L-lysine + Acyl-carrier protein (R12427, EC 2.3.1.181). Catalysed by lipoyl(octanoyl) transferase: Lacal_1655.
Step 2: [Lipoyl-carrier protein E2]-N6-octanoyl-L-lysine => Enzyme N6-(dihydrolipoyl)lysine. [Lipoyl-carrier protein E2]-N6-octanoyl-L-lysine + [Fe-S] cluster scaffold protein carrying a [4Fe-4S]2+ cluster + 2 S-Adenosyl-L-methionine + 2 Reduced [2Fe-2S] ferredoxin + 8 H+ <=> Enzyme N6-(dihydrolipoyl)lysine + [Fe-S] cluster scaffold protein + 2 Hydrogen sulfide + 4 Fe2+ + 2 L-Methionine + 2 5'-Deoxyadenosine + 2 Oxidized [2Fe-2S] ferredoxin (R12423, EC 2.8.1.8). Catalysed by lipoyl synthase: Lacal_1443.
Step 3: From the substrate of step 1: Octanoyl-[acp] => [Glycine cleavage system H]-N6-octanoyl-L-lysine. Octanoyl-[acp] + Glycine cleavage system H <=> [Glycine cleavage system H]-N6-octanoyl-L-lysine + Acyl-carrier protein (R12428, EC 2.3.1.181). Catalysed by lipoyl(octanoyl) transferase: Lacal_1655.
Step 4: [Glycine cleavage system H]-N6-octanoyl-L-lysine => Dihydrolipoylprotein. [Glycine cleavage system H]-N6-octanoyl-L-lysine + [Fe-S] cluster scaffold protein carrying a [4Fe-4S]2+ cluster + 2 S-Adenosyl-L-methionine + 2 Reduced [2Fe-2S] ferredoxin + 8 H+ <=> Dihydrolipoylprotein + [Fe-S] cluster scaffold protein + 2 Hydrogen sulfide + 4 Fe2+ + 2 L-Methionine + 2 5'-Deoxyadenosine + 2 Oxidized [2Fe-2S] ferredoxin (R12424, EC 2.8.1.8). Catalysed by lipoyl synthase: Lacal_1443.

[Glycine cleavage system (module M00621, complete in this genome)]
Step 1: Glycine + Lipoylprotein <=> [Protein]-S8-aminomethyldihydrolipoyllysine + CO2 (R03425, EC 1.4.4.2). Catalysed by glycine cleavage system P protein (glycine dehydrogenase): Lacal_1499.
Step 2: [Protein]-S8-aminomethyldihydrolipoyllysine + Tetrahydrofolate <=> Dihydrolipoylprotein + 5,10-Methylenetetrahydrofolate + Ammonia (R04125, EC 2.1.2.10). Catalysed by glycine cleavage system T protein (aminomethyltransferase): Lacal_2383.
Step 3: Dihydrolipoylprotein <=> Lipoylprotein. Dihydrolipoylprotein + NAD+ <=> Lipoylprotein + NADH + H+ (R03815, EC 1.8.1.4). Catalysed by dihydrolipoyl dehydrogenase: Lacal_2231, Lacal_2688.
Step 4: From the substrate of step 2: Glycine + Tetrahydrofolate => Ammonia + 5,10-Methylenetetrahydrofolate. Glycine + Tetrahydrofolate + NAD+ <=> 5,10-Methylenetetrahydrofolate + Ammonia + CO2 + NADH + H+ (R01221, EC 1.4.1.27). Catalysed by glycine cleavage system P protein (glycine dehydrogenase): Lacal_1499; dihydrolipoyl dehydrogenase: Lacal_2231, Lacal_2688; glycine cleavage system T protein (aminomethyltransferase): Lacal_2383.

[Further reactions]
  2-Oxoglutarate + Thiamin diphosphate => 3-Carboxy-1-hydroxypropyl-ThPP. 2-Oxoglutarate + Thiamin diphosphate <=> 3-Carboxy-1-hydroxypropyl-ThPP + CO2 (R00621, EC 1.2.4.2). Catalysed by 2-oxoglutarate dehydrogenase E1 component: Lacal_0723.
  3-Carboxy-1-hydroxypropyl-ThPP + Enzyme N6-(lipoyl)lysine <=> [Dihydrolipoyllysine-residue succinyltransferase] S-succinyldihydrolipoyllysine + Thiamin diphosphate (R03316, EC 1.2.4.2). Catalysed by 2-oxoglutarate dehydrogenase E1 component: Lacal_0723.
  Links Thiamin diphosphate + 3-Methyl-2-oxobutanoic acid and 2-Methyl-1-hydroxypropyl-ThPP. 3-Methyl-2-oxobutanoic acid + Thiamin diphosphate <=> 2-Methyl-1-hydroxypropyl-ThPP + CO2 (R07599, EC 1.2.4.4). Catalysed by 2-oxoisovalerate dehydrogenase E1 component: Lacal_1630, Lacal_2539.
  Links 2-Methyl-1-hydroxypropyl-ThPP + Enzyme N6-(lipoyl)lysine and Thiamin diphosphate + [Dihydrolipoyllysine-residue (2-methylpropanoyl)transferase] S-(2-methylpropanoyl)dihydrolipoyllysine. 2-Methyl-1-hydroxypropyl-ThPP + Enzyme N6-(lipoyl)lysine <=> [Dihydrolipoyllysine-residue (2-methylpropanoyl)transferase] S-(2-methylpropanoyl)dihydrolipoyllysine + Thiamin diphosphate (R07600, EC 1.2.4.4). Catalysed by 2-oxoisovalerate dehydrogenase E1 component: Lacal_1630, Lacal_2539.
  Links Thiamin diphosphate + 4-Methyl-2-oxopentanoate and 3-Methyl-1-hydroxybutyl-ThPP. 4-Methyl-2-oxopentanoate + Thiamin diphosphate <=> 3-Methyl-1-hydroxybutyl-ThPP + CO2 (R07601, EC 1.2.4.4). Catalysed by 2-oxoisovalerate dehydrogenase E1 component: Lacal_1630, Lacal_2539.
  Links 3-Methyl-1-hydroxybutyl-ThPP + Enzyme N6-(lipoyl)lysine and Thiamin diphosphate + [Dihydrolipoyllysine-residue (2-methylpropanoyl)transferase] S-(3-methylbutanoyl)dihydrolipoyllysine. 3-Methyl-1-hydroxybutyl-ThPP + Enzyme N6-(lipoyl)lysine <=> [Dihydrolipoyllysine-residue (2-methylpropanoyl)transferase] S-(3-methylbutanoyl)dihydrolipoyllysine + Thiamin diphosphate (R07602, EC 1.2.4.4). Catalysed by 2-oxoisovalerate dehydrogenase E1 component: Lacal_1630, Lacal_2539.
  Links Thiamin diphosphate + (S)-3-Methyl-2-oxopentanoic acid and 2-Methyl-1-hydroxybutyl-ThPP. (S)-3-Methyl-2-oxopentanoic acid + Thiamin diphosphate <=> 2-Methyl-1-hydroxybutyl-ThPP + CO2 (R07603, EC 1.2.4.4). Catalysed by 2-oxoisovalerate dehydrogenase E1 component: Lacal_1630, Lacal_2539.
  Links 2-Methyl-1-hydroxybutyl-ThPP + Enzyme N6-(lipoyl)lysine and Thiamin diphosphate + [Dihydrolipoyllysine-residue (2-methylpropanoyl)transferase] S-(2-methylbutanoyl)dihydrolipoyllysine. 2-Methyl-1-hydroxybutyl-ThPP + Enzyme N6-(lipoyl)lysine <=> [Dihydrolipoyllysine-residue (2-methylpropanoyl)transferase] S-(2-methylbutanoyl)dihydrolipoyllysine + Thiamin diphosphate (R07604, EC 1.2.4.4). Catalysed by 2-oxoisovalerate dehydrogenase E1 component: Lacal_1630, Lacal_2539.
  [Dihydrolipoyllysine-residue succinyltransferase] S-glutaryldihydrolipoyllysine => Enzyme N6-(dihydrolipoyl)lysine + Glutaryl-CoA. Glutaryl-CoA + Enzyme N6-(dihydrolipoyl)lysine <=> CoA + [Dihydrolipoyllysine-residue succinyltransferase] S-glutaryldihydrolipoyllysine (R02571, EC 2.3.1.61). Catalysed by 2-oxoglutarate dehydrogenase E2 component (dihydrolipoamide succinyltransferase): Lacal_0179, Lacal_0721, Lacal_1628.
  [Dihydrolipoyllysine-residue succinyltransferase] S-succinyldihydrolipoyllysine => Succinyl-CoA + Enzyme N6-(dihydrolipoyl)lysine. Succinyl-CoA + Enzyme N6-(dihydrolipoyl)lysine <=> CoA + [Dihydrolipoyllysine-residue succinyltransferase] S-succinyldihydrolipoyllysine (R02570, EC 2.3.1.61). Catalysed by 2-oxoglutarate dehydrogenase E2 component (dihydrolipoamide succinyltransferase): Lacal_0179, Lacal_0721, Lacal_1628.

[Modules complete in this genome]
  Glycine cleavage system (M00621)
  Pyruvate oxidation, pyruvate => acetyl-CoA (M00307)
  Lipoic acid biosynthesis, plants and bacteria, octanoyl-ACP => dihydrolipoyl-E2/H (M00881)
